ModelinRefCondition_pgp184_6_9_12_15_c (bgoli/cbmpy-dev): Ubiquinone and other pterpenoids biosynthesis
Organism: an organism or community that the file does not name
7 reactions.
The model file names no subsystems; reactions are grouped by the subsystem or pathway that their identifiers have in BiGG, VMH, KEGG or MetaCyc, so a group may be only a fragment of its pathway.

1. 1,4-dihydroxy-2-naphthoate phytyltransferase (DHNAPHT)
   2 Oxidized ferredoxin + Phytyl diphosphate + 1,4-Dihydroxy-2-naphthoate → H+ + CO2 + Diphosphate + 2 Reduced ferredoxin + Demethylphylloquinone  (cytosol)

2. homogenitisate phytyltransferase (HGPHT), EC 2.5.1.115
   H+ + Homogentisate + Phytyl diphosphate → CO2 + Diphosphate + 2-Methyl-6-phytylquinol  (cytosol)

3. tocopherol cyclase (d) (TOCOPHS2), EC 5.5.1.24
   2-Methyl-6-phytylquinol → delta-Tocopherol  (cytosol)

4. tocopherol O-methyltransferase(2) (TOCOPHOM2), EC 2.1.1.95
   S-Adenosyl-L-methionine + delta-Tocopherol ⇌ H+ + S-Adenosyl-L-homocysteine + beta-Tocopherol  (cytosol)

5. 2-methyl-6-phytylbenzoquinone methyltransferase (MPBQ), EC 2.1.1.295
   S-Adenosyl-L-methionine + 2-Methyl-6-phytylquinol ⇌ H+ + S-Adenosyl-L-homocysteine + 2,3-Dimethyl-5-phytylquinol  (cytosol)

6. tocopherol cyclase (g) (TOCOPHS1), EC 5.5.1.24
   2,3-Dimethyl-5-phytylquinol ⇌ gamma-Tocopherol  (cytosol)

7. tocopherol O-methyltransferase (TOCOPHOM1), EC 2.1.1.95
   S-Adenosyl-L-methionine + gamma-Tocopherol ⇌ H+ + S-Adenosyl-L-homocysteine + alpha-Tocopherol  (cytosol)